Pathway: Inositol phosphate metabolism - Wolbachia endosymbiont of Frankliniella intonsa
KEGG pathway wend00562
Organism: Wolbachia endosymbiont of Frankliniella intonsa (Prokaryotes > Bacteria > Alphaproteobacteria > Wolbachia)
Projected from a reference pathway through KEGG orthologs, so not all of it need apply to this organism.
Class: Metabolism > Carbohydrate metabolism

Reactions
  1D-myo-Inositol 3-phosphate => myo-Inositol. 1D-myo-Inositol 3-phosphate + H2O <=> myo-Inositol + Orthophosphate (R01187, EC 3.1.3.25). Catalysed by myo-inositol-1(or 4)-monophosphatase: M3L71_00975.
  Inositol 1-phosphate => myo-Inositol. Inositol 1-phosphate + H2O <=> myo-Inositol + Orthophosphate (R01185, EC 3.1.3.25). Catalysed by myo-inositol-1(or 4)-monophosphatase: M3L71_00975.
  Glycerone phosphate => D-Glyceraldehyde 3-phosphate. D-Glyceraldehyde 3-phosphate <=> Glycerone phosphate (R01015, EC 5.3.1.1). Catalysed by triosephosphate isomerase (TIM): M3L71_03305.
  myo-Inositol 4-phosphate => myo-Inositol. myo-Inositol 4-phosphate + H2O <=> myo-Inositol + Orthophosphate (R01186, EC 3.1.3.25). Catalysed by myo-inositol-1(or 4)-monophosphatase: M3L71_00975.
